Cardiolipin Biosynthesis CL(20:2(11Z,14Z)/14:0/22:5(7Z,10Z,13Z,16Z,19Z)/18:4(6Z,9Z,12Z,15Z)) (SMP0661121)

Organism: Rattus norvegicus
Category: Metabolite Pathway / Metabolic

Summary
Cardiolipin (CL) is an important component of the inner mitochondrial membrane where it constitutes about 20% of the total lipid composition. It is essential for the optimal function of numerous enzymes that are involved in mitochondrial energy metabolism (Wikipedia). Cardiolipin biosynthesis occurs mainly in the mitochondria, but there also exists an alternative synthesis route for CDP-diacylglycerol that takes place in the endoplasmic reticulum. This second route may supplement this pathway. All membrane-localized enzymes are coloured dark green in the image. First, dihydroxyacetone phosphate (or glycerone phosphate) from glycolysis is used by the cytosolic enzyme glycerol-3-phosphate dehydrogenase [NAD(+)] to synthesize sn-glycerol 3-phosphate. Second, the mitochondrial outer membrane enzyme glycerol-3-phosphate acyltransferase esterifies an acyl-group to the sn-1 position of sn-glycerol 3-phosphate to form 1-acyl-sn-glycerol 3-phosphate (lysophosphatidic acid or LPA). Third, the enzyme 1-acyl-sn-glycerol-3-phosphate acyltransferase converts LPA into phosphatidic acid (PA or 1,2-diacyl-sn-glycerol 3-phosphate) by esterifying an acyl-group to the sn-2 position of the glycerol backbone. PA is then transferred to the inner mitochondrial membrane to continue cardiolipin synthesis. Fourth, magnesium-dependent phosphatidate cytidylyltransferase catalyzes the conversion of PA into CDP-diacylglycerol. Fifth, CDP-diacylglycerol--glycerol-3-phosphate 3-phosphatidyltransferase synthesizes phosphatidylglycerophosphate (PGP). Sixth, phosphatidylglycerophosphatase and protein-tyrosine phosphatase dephosphorylates PGP to form phosphatidylglycerol (PG). Last, cardiolipin synthase catalyzes the synthesis of cardiolipin by transferring a phosphatidyl group from a second CDP-diacylglycerol to PG. It requires a divalent metal cation cofactor.

References
PMID 15057822, PMID 22673903, PMID 15489334, PMID 15632090